6-hydroxymethyl-dihydropterin diphosphate biosynthesis II (Methanocaldococcus) in Bifidobacterium adolescentis
Subsystem of 1680.0 (lanl/friendlyNets), a genome-scale metabolic model of Bifidobacterium adolescentis. It holds 3 reactions.
The model file names no subsystems; reactions are grouped by the subsystem or pathway that their identifiers have in BiGG, VMH, KEGG or MetaCyc, so a group may be only a fragment of its pathway.

- H2O + GTP => PPi + Formate + 2 H+ + (4R)-4-[(S)-(2-amino-4-oxo-3,4,7,8-tetrahydropteridin-6-yl)(hydroxy)methyl]-1,3,2-dioxaphospholan-2-olate 2-oxide in the cytosol. GTP cyclohydrolase IV (EC 3.5.4.39), no gene assigned.
- (4R)-4-[(S)-(2-amino-4-oxo-3,4,7,8-tetrahydropteridin-6-yl)(hydroxy)methyl]-1,3,2-dioxaphospholan-2-olate 2-oxide + H2O => (1S,2R)-1-(2-amino-4-oxo-3,4,7,8-tetrahydropteridin-6-yl)-1,3-dihydroxypropan-2-yl phosphate + H+ in the cytosol. 7,8-dihydroneopterin 2',3'-cyclic phosphate 2'-phosphodiesterase, no gene assigned.
- H2O + (1S,2R)-1-(2-amino-4-oxo-3,4,7,8-tetrahydropteridin-6-yl)-1,3-dihydroxypropan-2-yl phosphate => Phosphate + Dihydroneopterin in the cytosol. RXN-12358 (EC 3.6.1.-), no gene assigned.